Transport, Golgi Apparatus in Saccharomyces cerevisiae S288C
Subsystem of cerevisiaeMod1accoa (notblank/Sacaromises-B-and-C), a genome-scale metabolic model of Saccharomyces cerevisiae S288C. It holds 6 reactions and 2 genes.
The model file names no subsystems; reactions are grouped by the subsystem or pathway that their identifiers have in BiGG, VMH, KEGG or MetaCyc, so a group may be only a fragment of its pathway.

1. CO2 Golgi transport
   CO2 [cytosol] <=> CO2 [golgi apparatus]

2. GDP mannose antiport
   GDP-D-mannose [cytosol] + GMP [golgi apparatus] => GDP-D-mannose [golgi apparatus] + GMP [cytosol]
   Genes: VRG4

3. GDP Golgi transport via proton anitport
   GDP [golgi apparatus] + H+ [cytosol] <=> GDP [cytosol] + H+ [golgi apparatus]

4. Phosphatidylethanolamine Golgi transport  yeast specific
   Phosphatidylethanolamine yeast specific [cytosol] <=> Phosphatidylethanolamine yeast specific [golgi apparatus]

5. Phosphatidylserine Golgi transport  yeast specific
   Phosphatidylserine yeast specific [cytosol] <=> Phosphatidylserine yeast specific [golgi apparatus]

6. UDPgalactose transport  Golgi apparatus
   UDPgalactose [cytosol] => UDPgalactose [golgi apparatus]
   Genes: HUT1

Genes: VRG4, HUT1